1338.85 (emmamglass/Bacterial_Pathogens_GENRE_Database): D-Alanine metabolism
Organism: Streptococcus intermedius
3 reactions and 5 genes.
The model file names no subsystems; reactions are grouped by the subsystem or pathway that their identifiers have in BiGG, VMH, KEGG or MetaCyc, so a group may be only a fragment of its pathway.
The model names genes by KEGG entries, such as sie:SCIM_1292. These are probably homologs, not this organism's own genes.

reaction | equation | compartment | EC | gene rule | PMID
ALAR | L-Alanine <-> D-Alanine | cytosol | 5.1.1.1 | sie:SCIM_1292 or bcb:BCB4264_A2070 | -
D-Alanine:poly(ribitol phosphate) ligase (AMP-forming) | D-Alanine + (Ribitol phosphate)n + ATP <-> O-D-Alanyl-poly(ribitol phosphate) + PPi + AMP + H+ | cytosol | 6.1.1.13 | scg:SCI_1892 or sib:SIR_1853 | -
ALAALAr | ATP + 2 D-Alanine -> ADP + Phosphate + H+ + Ala-Ala | cytosol | 6.3.2.4 | sib:SIR_0429 | -